blankName (QuantitativeBiology/ai-hackathon-humangem): Chondroitin sulfate degradation
Organism: Homo sapiens
44 reactions and 17 genes.

- chondroitin sulfate A (GalNAc4S-GlcA) proteoglycan + H2O => [protein]-L-serine + chondroitin sulfate A (GalNAc4S-GlcA), free chain in the lysosome. MAR07501, no gene assigned.
- chondroitin sulfate A (GalNAc4S-GlcA), free chain + H2O => chondroitin sulfate A (GalNAc4S-GlcA), degradation product 1 + H+ + sulfate in the lysosome. MAR07502 (EC 3.1.6.12), encoded by ARSB.
- chondroitin sulfate A (GalNAc4S-GlcA), degradation product 1 + H2O => chondroitin sulfate A (GalNAc4S-GlcA), degradation product 2 + N-acetylgalactosamine in the lysosome. MAR07504 (EC 3.2.1.52), encoded by HEXB or HEXD or HEXA.
- chondroitin sulfate A (GalNAc4S-GlcA), degradation product 2 + H2O => chondroitin sulfate A (GalNAc4S-GlcA), degradation product 3 + glucuronate in the lysosome. MAR07505 (EC 3.2.1.31), encoded by KL or GUSB.
- chondroitin sulfate A (GalNAc4S-GlcA), degradation product 3 + H2O => chondroitin sulfate A (GalNAc4S-GlcA), degradation product 4 + H+ + sulfate in the lysosome. MAR07506 (EC 3.1.6.12), encoded by ARSB.
- chondroitin sulfate A (GalNAc4S-GlcA), degradation product 4 + H2O => chondroitin sulfate A (GalNAc4S-GlcA), degradation product 5 + N-acetylgalactosamine in the lysosome. MAR07507 (EC 3.2.1.35, 3.2.1.52), encoded by HEXB or HYAL2 or HYAL4 or SPAM1 or HYAL1 or HEXD or HYAL3 or HEXA.
- chondroitin sulfate A (GalNAc4S-GlcA), degradation product 5 + 4 H2O => D-xylose + 2 galactose + glucuronate + H+ + sulfate in the lysosome. MAR07508, no gene assigned.
- chondroitin sulfate A (GalNAc4S-GlcA), free chain + 2 H2O => chondroitin sulfate A (GalNAc4S-GlcA), degradation product 2 + H+ + N-acetylgalactosamine + sulfate in the lysosome. MAR07503 (EC 3.2.1.35, 3.2.1.52), encoded by HEXB or HYAL2 or HYAL4 or SPAM1 or HYAL1 or HEXD or HYAL3 or HEXA.
- chondroitin sulfate B - dermatan sulfate (IdoA2S-GalNAc4S) proteoglycan + H2O => [protein]-L-serine + chondroitin sulfate B - dermatan sulfate (IdoA2S-GalNAc4S), free chain in the lysosome. MAR07513, no gene assigned.
- chondroitin sulfate B - dermatan sulfate (IdoA2S-GalNAc4S), free chain + H2O => chondroitin sulfate B - dermatan sulfate (IdoA2S-GalNAc4S), degradation product 1 + H+ + sulfate in the lysosome. MAR07514 (EC 3.1.6.12), encoded by ARSB.
- chondroitin sulfate B - dermatan sulfate (IdoA2S-GalNAc4S), degradation product 1 + H2O => chondroitin sulfate B - dermatan sulfate (IdoA2S-GalNAc4S), degradation product 2 + N-acetylgalactosamine in the lysosome. MAR07516 (EC 3.2.1.52), encoded by HEXB or HEXD or HEXA.
- chondroitin sulfate B - dermatan sulfate (IdoA2S-GalNAc4S), degradation product 2 + H2O => chondroitin sulfate B - dermatan sulfate (IdoA2S-GalNAc4S), degradation product 3 + H+ + sulfate in the lysosome. MAR07517 (EC 3.1.6.13), encoded by IDS.
- chondroitin sulfate B - dermatan sulfate (IdoA2S-GalNAc4S), degradation product 3 + H2O => chondroitin sulfate A (GalNAc4S-GlcA), degradation product 3 + L-iduronic acid in the lysosome. MAR07518 (EC 3.2.1.76), encoded by IDUA.
- chondroitin sulfate B - dermatan sulfate (IdoA2S-GalNAc4S), free chain + 2 H2O => chondroitin sulfate B - dermatan sulfate (IdoA2S-GalNAc4S), degradation product 2 + H+ + N-acetylgalactosamine + sulfate in the lysosome. MAR07515 (EC 3.2.1.35, 3.2.1.52), encoded by HEXB or HYAL2 or HYAL4 or SPAM1 or HYAL1 or HEXD or HYAL3 or HEXA.
- chondroitin sulfate C (GalNAc6S-GlcA) proteoglycan + H2O => [protein]-L-serine + chondroitin sulfate C (GalNAc6S-GlcA), free chain in the lysosome. MAR07525, no gene assigned.
- chondroitin sulfate C (GalNAc6S-GlcA), free chain + H2O => chondroitin sulfate C (GalNAc6S-GlcA), degradation product 1 + H+ + sulfate in the lysosome. MAR07526 (EC 3.1.6.4, 3.2.1.18, 3.2.1.23, 3.4.16.5), encoded by CTSA and GALNS and GLB1 and NEU1.
- chondroitin sulfate C (GalNAc6S-GlcA), degradation product 1 + H2O => chondroitin sulfate C (GalNAc6S-GlcA), degradation product 2 + N-acetylgalactosamine in the lysosome. MAR07528 (EC 3.2.1.52), encoded by HEXB or HEXD or HEXA.
- chondroitin sulfate C (GalNAc6S-GlcA), degradation product 2 + H2O => chondroitin sulfate C (GalNAc6S-GlcA), degradation product 3 + glucuronate in the lysosome. MAR07529 (EC 3.2.1.31), encoded by KL or GUSB.
- chondroitin sulfate C (GalNAc6S-GlcA), degradation product 3 + H2O => chondroitin sulfate C (GalNAc6S-GlcA), degradation product 4 + H+ + sulfate in the lysosome. MAR07530 (EC 3.1.6.4, 3.2.1.18, 3.2.1.23, 3.4.16.5), encoded by CTSA and GALNS and GLB1 and NEU1.
- chondroitin sulfate C (GalNAc6S-GlcA), degradation product 4 + H2O => chondroitin sulfate C (GalNAc6S-GlcA), degradation product 5 + N-acetylgalactosamine in the lysosome. MAR07532 (EC 3.2.1.52), encoded by HEXB or HEXD or HEXA.
- chondroitin sulfate C (GalNAc6S-GlcA), degradation product 5 + 4 H2O => D-xylose + 2 galactose + glucuronate + H+ + sulfate in the lysosome. MAR07533, no gene assigned.
- chondroitin sulfate C (GalNAc6S-GlcA), degradation product 3 + 2 H2O => chondroitin sulfate C (GalNAc6S-GlcA), degradation product 5 + H+ + N-acetylgalactosamine + sulfate in the lysosome. MAR07531 (EC 3.2.1.52), encoded by HEXB or HEXD or HEXA.
- chondroitin sulfate C (GalNAc6S-GlcA), free chain + 2 H2O => chondroitin sulfate C (GalNAc6S-GlcA), degradation product 2 + H+ + N-acetylgalactosamine + sulfate in the lysosome. MAR07527 (EC 3.2.1.52), encoded by HEXB or HEXD or HEXA.
- chondroitin sulfate D (GlcNAc6S-GlcA2S) proteoglycan + H2O => [protein]-L-serine + chondroitin sulfate D (GlcNAc6S-GlcA2S), free chain in the lysosome. MAR07541, no gene assigned.
- chondroitin sulfate D (GlcNAc6S-GlcA2S), free chain + H2O => chondroitin sulfate D (GlcNAc6S-GlcA2S), degradation product 1 + H+ + sulfate in the lysosome. MAR07542 (EC 3.1.6.4, 3.2.1.18, 3.2.1.23, 3.4.16.5), encoded by CTSA and GALNS and GLB1 and NEU1.
- chondroitin sulfate D (GlcNAc6S-GlcA2S), degradation product 1 + H2O => chondroitin sulfate D (GlcNAc6S-GlcA2S), degradation product 2 + N-acetylgalactosamine in the lysosome. MAR07544 (EC 3.2.1.52), encoded by HEXB or HEXD or HEXA.
- chondroitin sulfate D (GlcNAc6S-GlcA2S), degradation product 2 + H2O => chondroitin sulfate D (GlcNAc6S-GlcA2S), degradation product 3 + H+ + sulfate in the lysosome. MAR07545, no gene assigned.
- chondroitin sulfate D (GlcNAc6S-GlcA2S), degradation product 3 + H2O => chondroitin sulfate D (GlcNAc6S-GlcA2S), degradation product 4 + glucuronate in the lysosome. MAR07546 (EC 3.2.1.31), encoded by KL or GUSB.
- chondroitin sulfate D (GlcNAc6S-GlcA2S), degradation product 4 + H2O => chondroitin sulfate D (GlcNAc6S-GlcA2S), degradation product 5 + H+ + sulfate in the lysosome. MAR07547 (EC 3.1.6.4, 3.2.1.18, 3.2.1.23, 3.4.16.5), encoded by CTSA and GALNS and GLB1 and NEU1.
- chondroitin sulfate D (GlcNAc6S-GlcA2S), degradation product 5 + H2O => chondroitin sulfate D (GlcNAc6S-GlcA2S), degradation product 6 + N-acetylgalactosamine in the lysosome. MAR07549 (EC 3.2.1.52), encoded by HEXB or HEXD or HEXA.
- chondroitin sulfate D (GlcNAc6S-GlcA2S), degradation product 6 + H2O => chondroitin sulfate C (GalNAc6S-GlcA), degradation product 5 + H+ + sulfate in the lysosome. MAR07550, no gene assigned.
- chondroitin sulfate D (GlcNAc6S-GlcA2S), degradation product 4 + 2 H2O => chondroitin sulfate D (GlcNAc6S-GlcA2S), degradation product 6 + H+ + N-acetylgalactosamine + sulfate in the lysosome. MAR07548 (EC 3.2.1.52), encoded by HEXB or HEXD or HEXA.
- chondroitin sulfate D (GlcNAc6S-GlcA2S), free chain + 2 H2O => chondroitin sulfate D (GlcNAc6S-GlcA2S), degradation product 2 + H+ + N-acetylgalactosamine + sulfate in the lysosome. MAR07543 (EC 3.2.1.52), encoded by HEXB or HEXD or HEXA.
- chondroitin sulfate E (GalNAc4,6diS-GlcA) proteoglycan + H2O => [protein]-L-serine + chondroitin sulfate E (GalNAc4,6diS-GlcA), free chain in the lysosome. MAR07557, no gene assigned.
- chondroitin sulfate E (GalNAc4,6diS-GlcA), free chain + H2O => chondroitin sulfate E (GalNAc4,6diS-GlcA), degradation product 1 + H+ + sulfate in the lysosome. MAR07558 (EC 3.1.6.12), encoded by ARSB.
- chondroitin sulfate E (GalNAc4,6diS-GlcA), degradation product 1 + H2O => chondroitin sulfate E (GalNAc4,6diS-GlcA), degradation product 2 + H+ + sulfate in the lysosome. MAR07560 (EC 3.1.6.4, 3.2.1.18, 3.2.1.23, 3.4.16.5), encoded by CTSA and GALNS and GLB1 and NEU1.
- chondroitin sulfate E (GalNAc4,6diS-GlcA), degradation product 2 + H2O => chondroitin sulfate E (GalNAc4,6diS-GlcA), degradation product 3 + N-acetylgalactosamine in the lysosome. MAR07561 (EC 3.2.1.52), encoded by HEXB or HEXD or HEXA.
- chondroitin sulfate E (GalNAc4,6diS-GlcA), degradation product 3 + H2O => chondroitin sulfate E (GalNAc4,6diS-GlcA), degradation product 4 + glucuronate in the lysosome. MAR07562 (EC 3.2.1.31), encoded by KL or GUSB.
- chondroitin sulfate E (GalNAc4,6diS-GlcA), degradation product 4 + 3 H2O => chondroitin sulfate E (GalNAc4,6diS-GlcA), degradation product 7 + 2 H+ + N-acetylgalactosamine + 2 sulfate in the lysosome. MAR07563 (EC 3.2.1.52), encoded by HEXB or HEXD or HEXA.
- chondroitin sulfate E (GalNAc4,6diS-GlcA), degradation product 7 + 5 H2O => D-xylose + 2 galactose + glucuronate + 2 H+ + 2 sulfate in the lysosome. MAR07567, no gene assigned.
- chondroitin sulfate E (GalNAc4,6diS-GlcA), degradation product 4 + H2O => chondroitin sulfate E (GalNAc4,6diS-GlcA), degradation product 5 + H+ + sulfate in the lysosome. MAR07564 (EC 3.1.6.12), encoded by ARSB.
- chondroitin sulfate E (GalNAc4,6diS-GlcA), degradation product 5 + H2O => chondroitin sulfate E (GalNAc4,6diS-GlcA), degradation product 6 + H+ + sulfate in the lysosome. MAR07565 (EC 3.4.16.5, 3.2.1.35, 3.1.6.4, 3.2.1.23), encoded by CTSA or HYAL2 or HYAL4 or SPAM1 or HYAL1 or GALNS or GLB1 or HYAL3.
- chondroitin sulfate E (GalNAc4,6diS-GlcA), degradation product 6 + H2O => chondroitin sulfate E (GalNAc4,6diS-GlcA), degradation product 7 + N-acetylgalactosamine in the lysosome. MAR07566 (EC 3.2.1.52), encoded by HEXB or HEXD or HEXA.
- chondroitin sulfate E (GalNAc4,6diS-GlcA), free chain + 3 H2O => chondroitin sulfate E (GalNAc4,6diS-GlcA), degradation product 3 + 2 H+ + N-acetylgalactosamine + 2 sulfate in the lysosome. MAR07559 (EC 3.2.1.35, 3.2.1.52), encoded by HEXB or HYAL2 or HYAL4 or SPAM1 or HYAL1 or HEXD or HYAL3 or HEXA.